A KEGG organism pathway
Organism: Mycobacterium intracellulare subsp. chimaera (Prokaryotes > Bacteria > Actinomycetota > Mycobacterium)
Derived from the reference map by orthology, which does not show that the pathway is active here.

Reaction sequence 1:
(1) D-Glucose 1-phosphate => dTDP-glucose. dTTP + D-Glucose 1-phosphate <=> Diphosphate + dTDP-glucose (R02328, EC 2.7.7.24). Catalysed by glucose-1-phosphate thymidylyltransferase: AN480_24575.
(2) dTDP-glucose => dTDP-4-oxo-6-deoxy-D-glucose. dTDP-glucose <=> dTDP-4-oxo-6-deoxy-D-glucose + H2O (R06513, EC 4.2.1.46). Catalysed by dTDP-glucose 4,6-dehydratase: AN480_24220, AN480_22455.
(3) dTDP-4-oxo-6-deoxy-D-glucose <=> dTDP-4-dehydro-beta-L-rhamnose (R06514, EC 5.1.3.13). Catalysed by dTDP-4-dehydrorhamnose 3,5-epimerase: AN480_06255, AN480_16185, AN480_22460.
(4) dTDP-4-dehydro-beta-L-rhamnose => dTDP-L-rhamnose. dTDP-L-rhamnose + NADP+ <=> dTDP-4-dehydro-beta-L-rhamnose + NADPH + H+ (R02777, EC 1.1.1.133). Catalysed by dTDP-4-dehydrorhamnose reductase: AN480_21470.

Further reactions:
- dTDP-6-deoxy-beta-L-talose <=> dTDP-L-rhamnose (R10279, EC 5.1.3.25). Catalysed by dTDP-L-rhamnose 4-epimerase: AN480_23520, AN480_16270.

Compounds on the reference map, across all species:
D-Glucose 1-phosphate; dTDP-4-dehydro-beta-L-rhamnose; dTDP-glucose; dTDP-6-deoxy-beta-L-talose; dTDP-L-rhamnose; dTDP-4-amino-4,6-dideoxy-D-glucose; dTDP-D-glucuronate; dTDP-3,4-dioxo-2,6-dideoxy-D-glucose; dTDP-D-fucose; dTDP-4-dimethylamino-4,6-dideoxy-5-C-methyl-D-allose; dTDP-4-oxo-5-C-methyl-L-rhamnose; dTDP-4-amino-4,6-dideoxy-5-C-methyl-D-allose; dTDP-4-oxo-6-deoxy-D-glucose; dTDP-3-oxo-6-deoxy-D-glucose; dTDP-3-oxo-4,6-dideoxy-D-glucose; dTDP-3-amino-3,4,6-trideoxy-D-glucose; dTDP-D-desosamine; dTDP-6-deoxy-D-allose; dTDP-3-methyl-4-oxo-2,6-dideoxy-L-allose; dTDP-L-mycarose; Maltol; dTDP-L-megosamine; dTDP-L-olivose; dTDP-L-oleandrose; dTDP-4-oxo-2,6-dideoxy-D-glucose; dTDP-3-amino-3,6-dideoxy-D-glucose; dTDP-4-oxo-6-deoxy-D-allose; dTDP-4-oxo-2,6-dideoxy-L-mannose; dTDP-4-oxo-2,6-dideoxy-D-allose; dTDP-D-mycaminose; dTDP-3-amino-2,3,6-trideoxy-4-keto-D-glucose; dTDP-5-dimethyl-L-lyxose; dTDP-3-oxo-2,6-dideoxy-D-glucose; dTDP-2,6-dideoxy-D-kanosamine; dTDP-D-angolosamine; dTDP-4-oxo-2,3,6-trideoxy-D-glucose; dTDP-4-amino-2,3,4,6-tetradeoxy-D-glucose; dTDP-D-forosamine; dTDP-3-methyl-4-oxo-2,6-dideoxy-D-glucose; dTDP-3-amino-3,6-dideoxy-alpha-D-galactopyranose; dTDP-3-dimethylamino-3,6-dideoxy-alpha-D-galactopyranose; dTDP-3-dehydro-6-deoxy-alpha-D-galactopyranose; dTDP-3-acetamido-3,6-dideoxy-alpha-D-galactopyranose; dTDP-alpha-D-fucofuranose; dTDP-3-O-methyl-4-oxo-2,6-dideoxy-L-mannose; dTDP-3-N,N-dimethylamino-2,3,6-trideoxy-4-keto-D-glucose; dTDP-3-N,N-dimethylamino-4-oxo-2,3,6-trideoxy-L-allose; dTDP-4-hydroxyamino-4,6-dideoxy-alpha-D-glucose; dTDP-4-deoxy-4-thio-alpha-D-digitoxose; dTDP-3-O-methyl-beta-L-rhamnose; dTDP-4-oxo-alpha-D-xylose; dTDP-4-oxo-2-deoxy-alpha-D-pentos-2-ene; dTDP-4-oxo-2-deoxy-beta-L-xylose; dTDP-4-amino-2,4-dideoxy-beta-L-xylose; dTDP-4-methylamino-2,4-dideoxy-beta-L-xylose; dTDP-4-ethylamino-3-O-methyl-2,4-dideoxy-L-threo-pentopyranose; dTDP-3-methyl-4-oxo-alpha-D-ribopyranose; dTDP-madurosamine

Name of this pathway: Polyketide sugar unit biosynthesis - Mycobacterium intracellulare subsp. chimaera
KEGG pathway mchi00523
Class: Metabolism > Metabolism of terpenoids and polyketides

Modules complete in this genome:
- dTDP-L-Rha biosynthesis, Glc-1P => dTDP-L-Rha (M00793)

Related pathways:
- Novobiocin biosynthesis; Amino sugar and nucleotide sugar metabolism; Streptomycin biosynthesis; Biosynthesis of enediyne antibiotics
